Sulfur cycle - Corynebacterium maris
KEGG pathway cmd01320
Organism: Corynebacterium maris (Prokaryotes > Bacteria > Actinomycetota > Corynebacterium)
Genes are placed on KEGG's reference pathway by orthology. The organism may not use every step.
Class: Pathway map

Sulfur is one of the six most common chemical elements CHNOPS that constitute living organisms. This map shows a biogeochemical cycle of sulfur compounds and how different microorganisms are responsible for chemical transformations under different environments including atmospheric, hydrospheric and lithospheric environments. Details of chemical reactions and responsible enzymes are shown in map00920 for Sulfur metabolism. Here chemical transformations are represented by KEGG modules, including sulfur reduction from elemental sulfur to hydrogen sulfide by sulfur-reducing bacteria and archaea, sulfide oxidation from hydrogen sulfide to elemental sulfur by sulfur-oxidizing phototrophs, sulfur oxidataion from thiosulfate to sulfate by sulfur-oxidizing chemotrophs, dissimilatory sulfate reduction by sulfate-reducing bacteria and archaea, and assimilatory sulfate reduction by both prokaryotes and eukaryotes excluding animals.

## Assimilatory sulfate reduction, sulfate => H2S (module M00176, partly present)
1) Sulfate => Adenylyl sulfate. ATP + Sulfate <=> Diphosphate + Adenylyl sulfate (R00529, EC 2.7.7.4). Catalysed by sulfate adenylyltransferase subunit 1: B841_11760; sulfate adenylyltransferase subunit 2: B841_11765.
2) Adenylyl sulfate => 3'-Phosphoadenylyl sulfate. Reaction R00509. No gene is listed for this step.
3) 3'-Phosphoadenylyl sulfate => Sulfite. Thioredoxin + 3'-Phosphoadenylyl sulfate <=> Thioredoxin disulfide + Sulfite + Adenosine 3',5'-bisphosphate (R02021, EC 1.8.4.8). Catalysed by phosphoadenosine phosphosulfate reductase: B841_11770.
4) Sulfite => Hydrogen sulfide. Hydrogen sulfide + 6 Oxidized ferredoxin + 3 H2O <=> Sulfite + 6 Reduced ferredoxin + 6 H+ (R00859, EC 1.8.7.1). Catalysed by sulfite reductase (ferredoxin): B841_11780.

## Further reactions
- Hydrogen sulfide => L-Cysteine. O-Acetyl-L-serine + Hydrogen sulfide <=> L-Cysteine + Acetate (R00897, EC 2.5.1.47). Catalysed by cysteine synthase: B841_10805.

## Modules complete in this genome
- Cysteine biosynthesis, serine => cysteine (M00021)
